The Consensus Genome-Scale Metabolic Model of Yeast (hongzhonglu/digital_cell_course): Glycerophospholipid metabolism (part 2 of 3)
Organism: Saccharomyces cerevisiae S288C
287 reactions and 16 genes.

reaction | equation | compartment | EC | gene rule | PMID
r_2639: MLCL (2-16:1, 3-18:0, 4-16:1):PC (1-18:1, 2-16:1) acyltransferase, mitochondrial membrane | monolysocardiolipin (2-16:1, 3-18:0, 4-16:1) + phosphatidylcholine (1-18:1, 2-16:1) <-> cardiolipin (1-16:1, 2-16:1, 3-18:0, 4-16:1) + 1-acylglycerophosphocholine (18:1) | mitochondrial membrane | 2.3.1.23 | TAZ1 | 22345606
r_2636: MLCL (2-16:1, 3-18:0, 4-16:1):PC (1-16:0, 2-16:1) acyltransferase, mitochondrial membrane | monolysocardiolipin (2-16:1, 3-18:0, 4-16:1) + phosphatidylcholine (1-16:0, 2-16:1) <-> cardiolipin (1-16:1, 2-16:1, 3-18:0, 4-16:1) + 1-acylglycerophosphocholine (16:0) | mitochondrial membrane | 2.3.1.23 | TAZ1 | 22345606
r_2637: MLCL (2-16:1, 3-18:0, 4-16:1):PC (1-16:1, 2-16:1) acyltransferase, mitochondrial membrane | monolysocardiolipin (2-16:1, 3-18:0, 4-16:1) + phosphatidylcholine (1-16:1, 2-16:1) <-> cardiolipin (1-16:1, 2-16:1, 3-18:0, 4-16:1) + 1-acylglycerophosphocholine (16:1) | mitochondrial membrane | 2.3.1.23 | TAZ1 | 22345606
r_2638: MLCL (2-16:1, 3-18:0, 4-16:1):PC (1-18:0, 2-16:1) acyltransferase, mitochondrial membrane | monolysocardiolipin (2-16:1, 3-18:0, 4-16:1) + phosphatidylcholine (1-18:0, 2-16:1) <-> cardiolipin (1-16:1, 2-16:1, 3-18:0, 4-16:1) + 1-acylglycerophosphocholine (18:0) | mitochondrial membrane | 2.3.1.23 | TAZ1 | 22345606
r_2642: MLCL (2-16:1, 3-18:0, 4-16:1):PC (1-18:0, 2-18:1) acyltransferase, mitochondrial membrane | monolysocardiolipin (2-16:1, 3-18:0, 4-16:1) + phosphatidylcholine (1-18:0, 2-18:1) <-> cardiolipin (1-18:1, 2-16:1, 3-18:0, 4-16:1) + 1-acylglycerophosphocholine (18:0) | mitochondrial membrane | 2.3.1.23 | TAZ1 | 22345606
r_2640: MLCL (2-16:1, 3-18:0, 4-16:1):PC (1-16:0, 2-18:1) acyltransferase, mitochondrial membrane | monolysocardiolipin (2-16:1, 3-18:0, 4-16:1) + phosphatidylcholine (1-16:0, 2-18:1) <-> cardiolipin (1-18:1, 2-16:1, 3-18:0, 4-16:1) + 1-acylglycerophosphocholine (16:0) | mitochondrial membrane | 2.3.1.23 | TAZ1 | 22345606
r_2641: MLCL (2-16:1, 3-18:0, 4-16:1):PC (1-16:1, 2-18:1) acyltransferase, mitochondrial membrane | monolysocardiolipin (2-16:1, 3-18:0, 4-16:1) + phosphatidylcholine (1-16:1, 2-18:1) <-> cardiolipin (1-18:1, 2-16:1, 3-18:0, 4-16:1) + 1-acylglycerophosphocholine (16:1) | mitochondrial membrane | 2.3.1.23 | TAZ1 | 22345606
r_2643: MLCL (2-16:1, 3-18:0, 4-16:1):PC (1-18:1, 2-18:1) acyltransferase, mitochondrial membrane | monolysocardiolipin (2-16:1, 3-18:0, 4-16:1) + phosphatidylcholine (1-18:1, 2-18:1) <-> cardiolipin (1-18:1, 2-16:1, 3-18:0, 4-16:1) + 1-acylglycerophosphocholine (18:1) | mitochondrial membrane | 2.3.1.23 | TAZ1 | 22345606
r_2647: MLCL (2-16:1, 3-18:1, 4-16:1):PC (1-18:1, 2-16:1) acyltransferase, mitochondrial membrane | monolysocardiolipin (2-16:1, 3-18:1, 4-16:1) + phosphatidylcholine (1-18:1, 2-16:1) <-> cardiolipin (1-16:1, 2-16:1, 3-18:1, 4-16:1) + 1-acylglycerophosphocholine (18:1) | mitochondrial membrane | 2.3.1.23 | TAZ1 | 22345606
r_2644: MLCL (2-16:1, 3-18:1, 4-16:1):PC (1-16:0, 2-16:1) acyltransferase, mitochondrial membrane | monolysocardiolipin (2-16:1, 3-18:1, 4-16:1) + phosphatidylcholine (1-16:0, 2-16:1) <-> cardiolipin (1-16:1, 2-16:1, 3-18:1, 4-16:1) + 1-acylglycerophosphocholine (16:0) | mitochondrial membrane | 2.3.1.23 | TAZ1 | 22345606
r_2645: MLCL (2-16:1, 3-18:1, 4-16:1):PC (1-16:1, 2-16:1) acyltransferase, mitochondrial membrane | monolysocardiolipin (2-16:1, 3-18:1, 4-16:1) + phosphatidylcholine (1-16:1, 2-16:1) <-> cardiolipin (1-16:1, 2-16:1, 3-18:1, 4-16:1) + 1-acylglycerophosphocholine (16:1) | mitochondrial membrane | 2.3.1.23 | TAZ1 | 22345606
r_2646: MLCL (2-16:1, 3-18:1, 4-16:1):PC (1-18:0, 2-16:1) acyltransferase, mitochondrial membrane | monolysocardiolipin (2-16:1, 3-18:1, 4-16:1) + phosphatidylcholine (1-18:0, 2-16:1) <-> cardiolipin (1-16:1, 2-16:1, 3-18:1, 4-16:1) + 1-acylglycerophosphocholine (18:0) | mitochondrial membrane | 2.3.1.23 | TAZ1 | 22345606
r_2736: MLCL (1-16:1, 2-16:1, 4-16:1):PC (1-16:0, 2-18:1) acyltransferase, mitochondrial membrane | monolysocardiolipin (1-16:1, 2-16:1, 4-16:1) + phosphatidylcholine (1-16:0, 2-18:1) <-> cardiolipin (1-16:1, 2-16:1, 3-18:1, 4-16:1) + 1-acylglycerophosphocholine (16:0) | mitochondrial membrane | 2.3.1.23 | TAZ1 | 22345606
r_2737: MLCL (1-16:1, 2-16:1, 4-16:1):PC (1-16:1, 2-18:1) acyltransferase, mitochondrial membrane | monolysocardiolipin (1-16:1, 2-16:1, 4-16:1) + phosphatidylcholine (1-16:1, 2-18:1) <-> cardiolipin (1-16:1, 2-16:1, 3-18:1, 4-16:1) + 1-acylglycerophosphocholine (16:1) | mitochondrial membrane | 2.3.1.23 | TAZ1 | 22345606
r_2738: MLCL (1-16:1, 2-16:1, 4-16:1):PC (1-18:0, 2-18:1) acyltransferase, mitochondrial membrane | monolysocardiolipin (1-16:1, 2-16:1, 4-16:1) + phosphatidylcholine (1-18:0, 2-18:1) <-> cardiolipin (1-16:1, 2-16:1, 3-18:1, 4-16:1) + 1-acylglycerophosphocholine (18:0) | mitochondrial membrane | 2.3.1.23 | TAZ1 | 22345606
r_2739: MLCL (1-16:1, 2-16:1, 4-16:1):PC (1-18:1, 2-18:1) acyltransferase, mitochondrial membrane | monolysocardiolipin (1-16:1, 2-16:1, 4-16:1) + phosphatidylcholine (1-18:1, 2-18:1) <-> cardiolipin (1-16:1, 2-16:1, 3-18:1, 4-16:1) + 1-acylglycerophosphocholine (18:1) | mitochondrial membrane | 2.3.1.23 | TAZ1 | 22345606
r_2651: MLCL (2-16:1, 3-18:1, 4-16:1):PC (1-18:1, 2-18:1) acyltransferase, mitochondrial membrane | monolysocardiolipin (2-16:1, 3-18:1, 4-16:1) + phosphatidylcholine (1-18:1, 2-18:1) <-> cardiolipin (1-18:1, 2-16:1, 3-18:1, 4-16:1) + 1-acylglycerophosphocholine (18:1) | mitochondrial membrane | 2.3.1.23 | TAZ1 | 22345606
r_2648: MLCL (2-16:1, 3-18:1, 4-16:1):PC (1-16:0, 2-18:1) acyltransferase, mitochondrial membrane | monolysocardiolipin (2-16:1, 3-18:1, 4-16:1) + phosphatidylcholine (1-16:0, 2-18:1) <-> cardiolipin (1-18:1, 2-16:1, 3-18:1, 4-16:1) + 1-acylglycerophosphocholine (16:0) | mitochondrial membrane | 2.3.1.23 | TAZ1 | 22345606
r_2649: MLCL (2-16:1, 3-18:1, 4-16:1):PC (1-16:1, 2-18:1) acyltransferase, mitochondrial membrane | monolysocardiolipin (2-16:1, 3-18:1, 4-16:1) + phosphatidylcholine (1-16:1, 2-18:1) <-> cardiolipin (1-18:1, 2-16:1, 3-18:1, 4-16:1) + 1-acylglycerophosphocholine (16:1) | mitochondrial membrane | 2.3.1.23 | TAZ1 | 22345606
r_2650: MLCL (2-16:1, 3-18:1, 4-16:1):PC (1-18:0, 2-18:1) acyltransferase, mitochondrial membrane | monolysocardiolipin (2-16:1, 3-18:1, 4-16:1) + phosphatidylcholine (1-18:0, 2-18:1) <-> cardiolipin (1-18:1, 2-16:1, 3-18:1, 4-16:1) + 1-acylglycerophosphocholine (18:0) | mitochondrial membrane | 2.3.1.23 | TAZ1 | 22345606
r_2768: MLCL (1-18:1, 2-16:1, 4-16:1):PC (1-16:0, 2-18:1) acyltransferase, mitochondrial membrane | monolysocardiolipin (1-18:1, 2-16:1, 4-16:1) + phosphatidylcholine (1-16:0, 2-18:1) <-> cardiolipin (1-18:1, 2-16:1, 3-18:1, 4-16:1) + 1-acylglycerophosphocholine (16:0) | mitochondrial membrane | 2.3.1.23 | TAZ1 | 22345606
r_2769: MLCL (1-18:1, 2-16:1, 4-16:1):PC (1-16:1, 2-18:1) acyltransferase, mitochondrial membrane | monolysocardiolipin (1-18:1, 2-16:1, 4-16:1) + phosphatidylcholine (1-16:1, 2-18:1) <-> cardiolipin (1-18:1, 2-16:1, 3-18:1, 4-16:1) + 1-acylglycerophosphocholine (16:1) | mitochondrial membrane | 2.3.1.23 | TAZ1 | 22345606
r_2770: MLCL (1-18:1, 2-16:1, 4-16:1):PC (1-18:0, 2-18:1) acyltransferase, mitochondrial membrane | monolysocardiolipin (1-18:1, 2-16:1, 4-16:1) + phosphatidylcholine (1-18:0, 2-18:1) <-> cardiolipin (1-18:1, 2-16:1, 3-18:1, 4-16:1) + 1-acylglycerophosphocholine (18:0) | mitochondrial membrane | 2.3.1.23 | TAZ1 | 22345606
r_2771: MLCL (1-18:1, 2-16:1, 4-16:1):PC (1-18:1, 2-18:1) acyltransferase, mitochondrial membrane | monolysocardiolipin (1-18:1, 2-16:1, 4-16:1) + phosphatidylcholine (1-18:1, 2-18:1) <-> cardiolipin (1-18:1, 2-16:1, 3-18:1, 4-16:1) + 1-acylglycerophosphocholine (18:1) | mitochondrial membrane | 2.3.1.23 | TAZ1 | 22345606
r_2655: MLCL (2-16:1, 3-16:0, 4-18:1):PC (1-18:1, 2-16:1) acyltransferase, mitochondrial membrane | monolysocardiolipin (2-16:1, 3-16:0, 4-18:1) + phosphatidylcholine (1-18:1, 2-16:1) <-> cardiolipin (1-16:1, 2-16:1, 3-16:0, 4-18:1) + 1-acylglycerophosphocholine (18:1) | mitochondrial membrane | 2.3.1.23 | TAZ1 | 22345606
r_2652: MLCL (2-16:1, 3-16:0, 4-18:1):PC (1-16:0, 2-16:1) acyltransferase, mitochondrial membrane | monolysocardiolipin (2-16:1, 3-16:0, 4-18:1) + phosphatidylcholine (1-16:0, 2-16:1) <-> cardiolipin (1-16:1, 2-16:1, 3-16:0, 4-18:1) + 1-acylglycerophosphocholine (16:0) | mitochondrial membrane | 2.3.1.23 | TAZ1 | 22345606
r_2653: MLCL (2-16:1, 3-16:0, 4-18:1):PC (1-16:1, 2-16:1) acyltransferase, mitochondrial membrane | monolysocardiolipin (2-16:1, 3-16:0, 4-18:1) + phosphatidylcholine (1-16:1, 2-16:1) <-> cardiolipin (1-16:1, 2-16:1, 3-16:0, 4-18:1) + 1-acylglycerophosphocholine (16:1) | mitochondrial membrane | 2.3.1.23 | TAZ1 | 22345606
r_2654: MLCL (2-16:1, 3-16:0, 4-18:1):PC (1-18:0, 2-16:1) acyltransferase, mitochondrial membrane | monolysocardiolipin (2-16:1, 3-16:0, 4-18:1) + phosphatidylcholine (1-18:0, 2-16:1) <-> cardiolipin (1-16:1, 2-16:1, 3-16:0, 4-18:1) + 1-acylglycerophosphocholine (18:0) | mitochondrial membrane | 2.3.1.23 | TAZ1 | 22345606
r_2658: MLCL (2-16:1, 3-16:0, 4-18:1):PC (1-18:0, 2-18:1) acyltransferase, mitochondrial membrane | monolysocardiolipin (2-16:1, 3-16:0, 4-18:1) + phosphatidylcholine (1-18:0, 2-18:1) <-> cardiolipin (1-18:1, 2-16:1, 3-16:0, 4-18:1) + 1-acylglycerophosphocholine (18:0) | mitochondrial membrane | 2.3.1.23 | TAZ1 | 22345606
r_2656: MLCL (2-16:1, 3-16:0, 4-18:1):PC (1-16:0, 2-18:1) acyltransferase, mitochondrial membrane | monolysocardiolipin (2-16:1, 3-16:0, 4-18:1) + phosphatidylcholine (1-16:0, 2-18:1) <-> cardiolipin (1-18:1, 2-16:1, 3-16:0, 4-18:1) + 1-acylglycerophosphocholine (16:0) | mitochondrial membrane | 2.3.1.23 | TAZ1 | 22345606
r_2657: MLCL (2-16:1, 3-16:0, 4-18:1):PC (1-16:1, 2-18:1) acyltransferase, mitochondrial membrane | monolysocardiolipin (2-16:1, 3-16:0, 4-18:1) + phosphatidylcholine (1-16:1, 2-18:1) <-> cardiolipin (1-18:1, 2-16:1, 3-16:0, 4-18:1) + 1-acylglycerophosphocholine (16:1) | mitochondrial membrane | 2.3.1.23 | TAZ1 | 22345606
r_2659: MLCL (2-16:1, 3-16:0, 4-18:1):PC (1-18:1, 2-18:1) acyltransferase, mitochondrial membrane | monolysocardiolipin (2-16:1, 3-16:0, 4-18:1) + phosphatidylcholine (1-18:1, 2-18:1) <-> cardiolipin (1-18:1, 2-16:1, 3-16:0, 4-18:1) + 1-acylglycerophosphocholine (18:1) | mitochondrial membrane | 2.3.1.23 | TAZ1 | 22345606
r_2663: MLCL (2-16:1, 3-16:1, 4-18:1):PC (1-18:1, 2-16:1) acyltransferase, mitochondrial membrane | monolysocardiolipin (2-16:1, 3-16:1, 4-18:1) + phosphatidylcholine (1-18:1, 2-16:1) <-> cardiolipin (1-16:1, 2-16:1, 3-16:1, 4-18:1) + 1-acylglycerophosphocholine (18:1) | mitochondrial membrane | 2.3.1.23 | TAZ1 | 22345606
r_2660: MLCL (2-16:1, 3-16:1, 4-18:1):PC (1-16:0, 2-16:1) acyltransferase, mitochondrial membrane | monolysocardiolipin (2-16:1, 3-16:1, 4-18:1) + phosphatidylcholine (1-16:0, 2-16:1) <-> cardiolipin (1-16:1, 2-16:1, 3-16:1, 4-18:1) + 1-acylglycerophosphocholine (16:0) | mitochondrial membrane | 2.3.1.23 | TAZ1 | 22345606
r_2661: MLCL (2-16:1, 3-16:1, 4-18:1):PC (1-16:1, 2-16:1) acyltransferase, mitochondrial membrane | monolysocardiolipin (2-16:1, 3-16:1, 4-18:1) + phosphatidylcholine (1-16:1, 2-16:1) <-> cardiolipin (1-16:1, 2-16:1, 3-16:1, 4-18:1) + 1-acylglycerophosphocholine (16:1) | mitochondrial membrane | 2.3.1.23 | TAZ1 | 22345606
r_2662: MLCL (2-16:1, 3-16:1, 4-18:1):PC (1-18:0, 2-16:1) acyltransferase, mitochondrial membrane | monolysocardiolipin (2-16:1, 3-16:1, 4-18:1) + phosphatidylcholine (1-18:0, 2-16:1) <-> cardiolipin (1-16:1, 2-16:1, 3-16:1, 4-18:1) + 1-acylglycerophosphocholine (18:0) | mitochondrial membrane | 2.3.1.23 | TAZ1 | 22345606
r_2740: MLCL (1-16:1, 2-16:1, 4-18:1):PC (1-16:0, 2-16:1) acyltransferase, mitochondrial membrane | monolysocardiolipin (1-16:1, 2-16:1, 4-18:1) + phosphatidylcholine (1-16:0, 2-16:1) <-> cardiolipin (1-16:1, 2-16:1, 3-16:1, 4-18:1) + 1-acylglycerophosphocholine (16:0) | mitochondrial membrane | 2.3.1.23 | TAZ1 | 22345606
r_2741: MLCL (1-16:1, 2-16:1, 4-18:1):PC (1-16:1, 2-16:1) acyltransferase, mitochondrial membrane | monolysocardiolipin (1-16:1, 2-16:1, 4-18:1) + phosphatidylcholine (1-16:1, 2-16:1) <-> cardiolipin (1-16:1, 2-16:1, 3-16:1, 4-18:1) + 1-acylglycerophosphocholine (16:1) | mitochondrial membrane | 2.3.1.23 | TAZ1 | 22345606
r_2742: MLCL (1-16:1, 2-16:1, 4-18:1):PC (1-18:0, 2-16:1) acyltransferase, mitochondrial membrane | monolysocardiolipin (1-16:1, 2-16:1, 4-18:1) + phosphatidylcholine (1-18:0, 2-16:1) <-> cardiolipin (1-16:1, 2-16:1, 3-16:1, 4-18:1) + 1-acylglycerophosphocholine (18:0) | mitochondrial membrane | 2.3.1.23 | TAZ1 | 22345606
r_2743: MLCL (1-16:1, 2-16:1, 4-18:1):PC (1-18:1, 2-16:1) acyltransferase, mitochondrial membrane | monolysocardiolipin (1-16:1, 2-16:1, 4-18:1) + phosphatidylcholine (1-18:1, 2-16:1) <-> cardiolipin (1-16:1, 2-16:1, 3-16:1, 4-18:1) + 1-acylglycerophosphocholine (18:1) | mitochondrial membrane | 2.3.1.23 | TAZ1 | 22345606
r_2667: MLCL (2-16:1, 3-16:1, 4-18:1):PC (1-18:1, 2-18:1) acyltransferase, mitochondrial membrane | monolysocardiolipin (2-16:1, 3-16:1, 4-18:1) + phosphatidylcholine (1-18:1, 2-18:1) <-> cardiolipin (1-18:1, 2-16:1, 3-16:1, 4-18:1) + 1-acylglycerophosphocholine (18:1) | mitochondrial membrane | 2.3.1.23 | TAZ1 | 22345606
r_2664: MLCL (2-16:1, 3-16:1, 4-18:1):PC (1-16:0, 2-18:1) acyltransferase, mitochondrial membrane | monolysocardiolipin (2-16:1, 3-16:1, 4-18:1) + phosphatidylcholine (1-16:0, 2-18:1) <-> cardiolipin (1-18:1, 2-16:1, 3-16:1, 4-18:1) + 1-acylglycerophosphocholine (16:0) | mitochondrial membrane | 2.3.1.23 | TAZ1 | 22345606
r_2665: MLCL (2-16:1, 3-16:1, 4-18:1):PC (1-16:1, 2-18:1) acyltransferase, mitochondrial membrane | monolysocardiolipin (2-16:1, 3-16:1, 4-18:1) + phosphatidylcholine (1-16:1, 2-18:1) <-> cardiolipin (1-18:1, 2-16:1, 3-16:1, 4-18:1) + 1-acylglycerophosphocholine (16:1) | mitochondrial membrane | 2.3.1.23 | TAZ1 | 22345606
r_2666: MLCL (2-16:1, 3-16:1, 4-18:1):PC (1-18:0, 2-18:1) acyltransferase, mitochondrial membrane | monolysocardiolipin (2-16:1, 3-16:1, 4-18:1) + phosphatidylcholine (1-18:0, 2-18:1) <-> cardiolipin (1-18:1, 2-16:1, 3-16:1, 4-18:1) + 1-acylglycerophosphocholine (18:0) | mitochondrial membrane | 2.3.1.23 | TAZ1 | 22345606
r_2772: MLCL (1-18:1, 2-16:1, 4-18:1):PC (1-16:0, 2-16:1) acyltransferase, mitochondrial membrane | monolysocardiolipin (1-18:1, 2-16:1, 4-18:1) + phosphatidylcholine (1-16:0, 2-16:1) <-> cardiolipin (1-18:1, 2-16:1, 3-16:1, 4-18:1) + 1-acylglycerophosphocholine (16:0) | mitochondrial membrane | 2.3.1.23 | TAZ1 | 22345606
r_2773: MLCL (1-18:1, 2-16:1, 4-18:1):PC (1-16:1, 2-16:1) acyltransferase, mitochondrial membrane | monolysocardiolipin (1-18:1, 2-16:1, 4-18:1) + phosphatidylcholine (1-16:1, 2-16:1) <-> cardiolipin (1-18:1, 2-16:1, 3-16:1, 4-18:1) + 1-acylglycerophosphocholine (16:1) | mitochondrial membrane | 2.3.1.23 | TAZ1 | 22345606
r_2774: MLCL (1-18:1, 2-16:1, 4-18:1):PC (1-18:0, 2-16:1) acyltransferase, mitochondrial membrane | monolysocardiolipin (1-18:1, 2-16:1, 4-18:1) + phosphatidylcholine (1-18:0, 2-16:1) <-> cardiolipin (1-18:1, 2-16:1, 3-16:1, 4-18:1) + 1-acylglycerophosphocholine (18:0) | mitochondrial membrane | 2.3.1.23 | TAZ1 | 22345606
r_2775: MLCL (1-18:1, 2-16:1, 4-18:1):PC (1-18:1, 2-16:1) acyltransferase, mitochondrial membrane | monolysocardiolipin (1-18:1, 2-16:1, 4-18:1) + phosphatidylcholine (1-18:1, 2-16:1) <-> cardiolipin (1-18:1, 2-16:1, 3-16:1, 4-18:1) + 1-acylglycerophosphocholine (18:1) | mitochondrial membrane | 2.3.1.23 | TAZ1 | 22345606
r_2671: MLCL (2-18:1, 3-16:0, 4-16:1):PC (1-18:1, 2-16:1) acyltransferase, mitochondrial membrane | monolysocardiolipin (2-18:1, 3-16:0, 4-16:1) + phosphatidylcholine (1-18:1, 2-16:1) <-> cardiolipin (1-16:1, 2-18:1, 3-16:0, 4-16:1) + 1-acylglycerophosphocholine (18:1) | mitochondrial membrane | 2.3.1.23 | TAZ1 | 22345606
r_2668: MLCL (2-18:1, 3-16:0, 4-16:1):PC (1-16:0, 2-16:1) acyltransferase, mitochondrial membrane | monolysocardiolipin (2-18:1, 3-16:0, 4-16:1) + phosphatidylcholine (1-16:0, 2-16:1) <-> cardiolipin (1-16:1, 2-18:1, 3-16:0, 4-16:1) + 1-acylglycerophosphocholine (16:0) | mitochondrial membrane | 2.3.1.23 | TAZ1 | 22345606
r_2669: MLCL (2-18:1, 3-16:0, 4-16:1):PC (1-16:1, 2-16:1) acyltransferase, mitochondrial membrane | monolysocardiolipin (2-18:1, 3-16:0, 4-16:1) + phosphatidylcholine (1-16:1, 2-16:1) <-> cardiolipin (1-16:1, 2-18:1, 3-16:0, 4-16:1) + 1-acylglycerophosphocholine (16:1) | mitochondrial membrane | 2.3.1.23 | TAZ1 | 22345606
r_2670: MLCL (2-18:1, 3-16:0, 4-16:1):PC (1-18:0, 2-16:1) acyltransferase, mitochondrial membrane | monolysocardiolipin (2-18:1, 3-16:0, 4-16:1) + phosphatidylcholine (1-18:0, 2-16:1) <-> cardiolipin (1-16:1, 2-18:1, 3-16:0, 4-16:1) + 1-acylglycerophosphocholine (18:0) | mitochondrial membrane | 2.3.1.23 | TAZ1 | 22345606
r_2674: MLCL (2-18:1, 3-16:0, 4-16:1):PC (1-18:0, 2-18:1) acyltransferase, mitochondrial membrane | monolysocardiolipin (2-18:1, 3-16:0, 4-16:1) + phosphatidylcholine (1-18:0, 2-18:1) <-> 1-acylglycerophosphocholine (18:0) + cardiolipin (1-18:1, 2-18:1, 3-16:0, 4-16:1) | mitochondrial membrane | 2.3.1.23 | TAZ1 | 22345606
r_2678: MLCL (2-18:1, 3-16:1, 4-16:1):PC (1-18:0, 2-16:1) acyltransferase, mitochondrial membrane | monolysocardiolipin (2-18:1, 3-16:1, 4-16:1) + phosphatidylcholine (1-18:0, 2-16:1) <-> cardiolipin (1-16:1, 2-18:1, 3-16:1, 4-16:1) + 1-acylglycerophosphocholine (18:0) | mitochondrial membrane | 2.3.1.23 | TAZ1 | 22345606
r_2676: MLCL (2-18:1, 3-16:1, 4-16:1):PC (1-16:0, 2-16:1) acyltransferase, mitochondrial membrane | monolysocardiolipin (2-18:1, 3-16:1, 4-16:1) + phosphatidylcholine (1-16:0, 2-16:1) <-> cardiolipin (1-16:1, 2-18:1, 3-16:1, 4-16:1) + 1-acylglycerophosphocholine (16:0) | mitochondrial membrane | 2.3.1.23 | TAZ1 | 22345606
r_2677: MLCL (2-18:1, 3-16:1, 4-16:1):PC (1-16:1, 2-16:1) acyltransferase, mitochondrial membrane | monolysocardiolipin (2-18:1, 3-16:1, 4-16:1) + phosphatidylcholine (1-16:1, 2-16:1) <-> cardiolipin (1-16:1, 2-18:1, 3-16:1, 4-16:1) + 1-acylglycerophosphocholine (16:1) | mitochondrial membrane | 2.3.1.23 | TAZ1 | 22345606
r_2679: MLCL (2-18:1, 3-16:1, 4-16:1):PC (1-18:1, 2-16:1) acyltransferase, mitochondrial membrane | monolysocardiolipin (2-18:1, 3-16:1, 4-16:1) + phosphatidylcholine (1-18:1, 2-16:1) <-> cardiolipin (1-16:1, 2-18:1, 3-16:1, 4-16:1) + 1-acylglycerophosphocholine (18:1) | mitochondrial membrane | 2.3.1.23 | TAZ1 | 22345606
r_2796: MLCL (1-16:1, 2-18:1, 4-16:1):PC (1-16:0, 2-16:1) acyltransferase, mitochondrial membrane | monolysocardiolipin (1-16:1, 2-18:1, 4-16:1) + phosphatidylcholine (1-16:0, 2-16:1) <-> cardiolipin (1-16:1, 2-18:1, 3-16:1, 4-16:1) + 1-acylglycerophosphocholine (16:0) | mitochondrial membrane | 2.3.1.23 | TAZ1 | 22345606
r_2797: MLCL (1-16:1, 2-18:1, 4-16:1):PC (1-16:1, 2-16:1) acyltransferase, mitochondrial membrane | monolysocardiolipin (1-16:1, 2-18:1, 4-16:1) + phosphatidylcholine (1-16:1, 2-16:1) <-> cardiolipin (1-16:1, 2-18:1, 3-16:1, 4-16:1) + 1-acylglycerophosphocholine (16:1) | mitochondrial membrane | 2.3.1.23 | TAZ1 | 22345606
r_2798: MLCL (1-16:1, 2-18:1, 4-16:1):PC (1-18:0, 2-16:1) acyltransferase, mitochondrial membrane | monolysocardiolipin (1-16:1, 2-18:1, 4-16:1) + phosphatidylcholine (1-18:0, 2-16:1) <-> cardiolipin (1-16:1, 2-18:1, 3-16:1, 4-16:1) + 1-acylglycerophosphocholine (18:0) | mitochondrial membrane | 2.3.1.23 | TAZ1 | 22345606
r_2799: MLCL (1-16:1, 2-18:1, 4-16:1):PC (1-18:1, 2-16:1) acyltransferase, mitochondrial membrane | monolysocardiolipin (1-16:1, 2-18:1, 4-16:1) + phosphatidylcholine (1-18:1, 2-16:1) <-> cardiolipin (1-16:1, 2-18:1, 3-16:1, 4-16:1) + 1-acylglycerophosphocholine (18:1) | mitochondrial membrane | 2.3.1.23 | TAZ1 | 22345606
r_2675: MLCL (2-18:1, 3-16:0, 4-16:1):PC (1-18:1, 2-18:1) acyltransferase, mitochondrial membrane | monolysocardiolipin (2-18:1, 3-16:0, 4-16:1) + phosphatidylcholine (1-18:1, 2-18:1) <-> 1-acylglycerophosphocholine (18:1) + cardiolipin (1-18:1, 2-18:1, 3-16:0, 4-16:1) | mitochondrial membrane | 2.3.1.23 | TAZ1 | 22345606
r_2683: MLCL (2-18:1, 3-16:1, 4-16:1):PC (1-18:1, 2-18:1) acyltransferase, mitochondrial membrane | monolysocardiolipin (2-18:1, 3-16:1, 4-16:1) + phosphatidylcholine (1-18:1, 2-18:1) <-> 1-acylglycerophosphocholine (18:1) + cardiolipin (1-18:1, 2-18:1, 3-16:1, 4-16:1) | mitochondrial membrane | 2.3.1.23 | TAZ1 | 22345606
r_2687: MLCL (2-18:1, 3-18:0, 4-16:1):PC (1-18:1, 2-16:1) acyltransferase, mitochondrial membrane | monolysocardiolipin (2-18:1, 3-18:0, 4-16:1) + phosphatidylcholine (1-18:1, 2-16:1) <-> cardiolipin (1-16:1, 2-18:1, 3-18:0, 4-16:1) + 1-acylglycerophosphocholine (18:1) | mitochondrial membrane | 2.3.1.23 | TAZ1 | 22345606
r_2684: MLCL (2-18:1, 3-18:0, 4-16:1):PC (1-16:0, 2-16:1) acyltransferase, mitochondrial membrane | monolysocardiolipin (2-18:1, 3-18:0, 4-16:1) + phosphatidylcholine (1-16:0, 2-16:1) <-> cardiolipin (1-16:1, 2-18:1, 3-18:0, 4-16:1) + 1-acylglycerophosphocholine (16:0) | mitochondrial membrane | 2.3.1.23 | TAZ1 | 22345606
r_2685: MLCL (2-18:1, 3-18:0, 4-16:1):PC (1-16:1, 2-16:1) acyltransferase, mitochondrial membrane | monolysocardiolipin (2-18:1, 3-18:0, 4-16:1) + phosphatidylcholine (1-16:1, 2-16:1) <-> cardiolipin (1-16:1, 2-18:1, 3-18:0, 4-16:1) + 1-acylglycerophosphocholine (16:1) | mitochondrial membrane | 2.3.1.23 | TAZ1 | 22345606
r_2686: MLCL (2-18:1, 3-18:0, 4-16:1):PC (1-18:0, 2-16:1) acyltransferase, mitochondrial membrane | monolysocardiolipin (2-18:1, 3-18:0, 4-16:1) + phosphatidylcholine (1-18:0, 2-16:1) <-> cardiolipin (1-16:1, 2-18:1, 3-18:0, 4-16:1) + 1-acylglycerophosphocholine (18:0) | mitochondrial membrane | 2.3.1.23 | TAZ1 | 22345606
r_2682: MLCL (2-18:1, 3-16:1, 4-16:1):PC (1-18:0, 2-18:1) acyltransferase, mitochondrial membrane | monolysocardiolipin (2-18:1, 3-16:1, 4-16:1) + phosphatidylcholine (1-18:0, 2-18:1) <-> 1-acylglycerophosphocholine (18:0) + cardiolipin (1-18:1, 2-18:1, 3-16:1, 4-16:1) | mitochondrial membrane | 2.3.1.23 | TAZ1 | 22345606
r_2690: MLCL (2-18:1, 3-18:0, 4-16:1):PC (1-18:0, 2-18:1) acyltransferase, mitochondrial membrane | monolysocardiolipin (2-18:1, 3-18:0, 4-16:1) + phosphatidylcholine (1-18:0, 2-18:1) <-> 1-acylglycerophosphocholine (18:0) + cardiolipin (1-18:1, 2-18:1, 3-18:0, 4-16:1) | mitochondrial membrane | 2.3.1.23 | TAZ1 | 22345606
r_2694: MLCL (2-18:1, 3-18:1, 4-16:1):PC (1-18:0, 2-16:1) acyltransferase, mitochondrial membrane | monolysocardiolipin (2-18:1, 3-18:1, 4-16:1) + phosphatidylcholine (1-18:0, 2-16:1) <-> cardiolipin (1-16:1, 2-18:1, 3-18:1, 4-16:1) + 1-acylglycerophosphocholine (18:0) | mitochondrial membrane | 2.3.1.23 | TAZ1 | 22345606
r_2692: MLCL (2-18:1, 3-18:1, 4-16:1):PC (1-16:0, 2-16:1) acyltransferase, mitochondrial membrane | monolysocardiolipin (2-18:1, 3-18:1, 4-16:1) + phosphatidylcholine (1-16:0, 2-16:1) <-> cardiolipin (1-16:1, 2-18:1, 3-18:1, 4-16:1) + 1-acylglycerophosphocholine (16:0) | mitochondrial membrane | 2.3.1.23 | TAZ1 | 22345606
r_2693: MLCL (2-18:1, 3-18:1, 4-16:1):PC (1-16:1, 2-16:1) acyltransferase, mitochondrial membrane | monolysocardiolipin (2-18:1, 3-18:1, 4-16:1) + phosphatidylcholine (1-16:1, 2-16:1) <-> cardiolipin (1-16:1, 2-18:1, 3-18:1, 4-16:1) + 1-acylglycerophosphocholine (16:1) | mitochondrial membrane | 2.3.1.23 | TAZ1 | 22345606
r_2695: MLCL (2-18:1, 3-18:1, 4-16:1):PC (1-18:1, 2-16:1) acyltransferase, mitochondrial membrane | monolysocardiolipin (2-18:1, 3-18:1, 4-16:1) + phosphatidylcholine (1-18:1, 2-16:1) <-> cardiolipin (1-16:1, 2-18:1, 3-18:1, 4-16:1) + 1-acylglycerophosphocholine (18:1) | mitochondrial membrane | 2.3.1.23 | TAZ1 | 22345606
r_2800: MLCL (1-16:1, 2-18:1, 4-16:1):PC (1-16:0, 2-18:1) acyltransferase, mitochondrial membrane | monolysocardiolipin (1-16:1, 2-18:1, 4-16:1) + phosphatidylcholine (1-16:0, 2-18:1) <-> cardiolipin (1-16:1, 2-18:1, 3-18:1, 4-16:1) + 1-acylglycerophosphocholine (16:0) | mitochondrial membrane | 2.3.1.23 | TAZ1 | 22345606
r_2801: MLCL (1-16:1, 2-18:1, 4-16:1):PC (1-16:1, 2-18:1) acyltransferase, mitochondrial membrane | monolysocardiolipin (1-16:1, 2-18:1, 4-16:1) + phosphatidylcholine (1-16:1, 2-18:1) <-> cardiolipin (1-16:1, 2-18:1, 3-18:1, 4-16:1) + 1-acylglycerophosphocholine (16:1) | mitochondrial membrane | 2.3.1.23 | TAZ1 | 22345606
r_2802: MLCL (1-16:1, 2-18:1, 4-16:1):PC (1-18:0, 2-18:1) acyltransferase, mitochondrial membrane | monolysocardiolipin (1-16:1, 2-18:1, 4-16:1) + phosphatidylcholine (1-18:0, 2-18:1) <-> cardiolipin (1-16:1, 2-18:1, 3-18:1, 4-16:1) + 1-acylglycerophosphocholine (18:0) | mitochondrial membrane | 2.3.1.23 | TAZ1 | 22345606
r_2803: MLCL (1-16:1, 2-18:1, 4-16:1):PC (1-18:1, 2-18:1) acyltransferase, mitochondrial membrane | monolysocardiolipin (1-16:1, 2-18:1, 4-16:1) + phosphatidylcholine (1-18:1, 2-18:1) <-> cardiolipin (1-16:1, 2-18:1, 3-18:1, 4-16:1) + 1-acylglycerophosphocholine (18:1) | mitochondrial membrane | 2.3.1.23 | TAZ1 | 22345606
r_2691: MLCL (2-18:1, 3-18:0, 4-16:1):PC (1-18:1, 2-18:1) acyltransferase, mitochondrial membrane | monolysocardiolipin (2-18:1, 3-18:0, 4-16:1) + phosphatidylcholine (1-18:1, 2-18:1) <-> 1-acylglycerophosphocholine (18:1) + cardiolipin (1-18:1, 2-18:1, 3-18:0, 4-16:1) | mitochondrial membrane | 2.3.1.23 | TAZ1 | 22345606
r_2699: MLCL (2-18:1, 3-18:1, 4-16:1):PC (1-18:1, 2-18:1) acyltransferase, mitochondrial membrane | monolysocardiolipin (2-18:1, 3-18:1, 4-16:1) + phosphatidylcholine (1-18:1, 2-18:1) <-> 1-acylglycerophosphocholine (18:1) + cardiolipin (1-18:1, 2-18:1, 3-18:1, 4-16:1) | mitochondrial membrane | 2.3.1.23 | TAZ1 | 22345606
r_2703: MLCL (2-18:1, 3-16:0, 4-18:1):PC (1-18:1, 2-16:1) acyltransferase, mitochondrial membrane | monolysocardiolipin (2-18:1, 3-16:0, 4-18:1) + phosphatidylcholine (1-18:1, 2-16:1) <-> cardiolipin (1-16:1, 2-18:1, 3-16:0, 4-18:1) + 1-acylglycerophosphocholine (18:1) | mitochondrial membrane | 2.3.1.23 | TAZ1 | 22345606
r_2700: MLCL (2-18:1, 3-16:0, 4-18:1):PC (1-16:0, 2-16:1) acyltransferase, mitochondrial membrane | monolysocardiolipin (2-18:1, 3-16:0, 4-18:1) + phosphatidylcholine (1-16:0, 2-16:1) <-> cardiolipin (1-16:1, 2-18:1, 3-16:0, 4-18:1) + 1-acylglycerophosphocholine (16:0) | mitochondrial membrane | 2.3.1.23 | TAZ1 | 22345606
r_2701: MLCL (2-18:1, 3-16:0, 4-18:1):PC (1-16:1, 2-16:1) acyltransferase, mitochondrial membrane | monolysocardiolipin (2-18:1, 3-16:0, 4-18:1) + phosphatidylcholine (1-16:1, 2-16:1) <-> cardiolipin (1-16:1, 2-18:1, 3-16:0, 4-18:1) + 1-acylglycerophosphocholine (16:1) | mitochondrial membrane | 2.3.1.23 | TAZ1 | 22345606
r_2702: MLCL (2-18:1, 3-16:0, 4-18:1):PC (1-18:0, 2-16:1) acyltransferase, mitochondrial membrane | monolysocardiolipin (2-18:1, 3-16:0, 4-18:1) + phosphatidylcholine (1-18:0, 2-16:1) <-> cardiolipin (1-16:1, 2-18:1, 3-16:0, 4-18:1) + 1-acylglycerophosphocholine (18:0) | mitochondrial membrane | 2.3.1.23 | TAZ1 | 22345606
r_2698: MLCL (2-18:1, 3-18:1, 4-16:1):PC (1-18:0, 2-18:1) acyltransferase, mitochondrial membrane | monolysocardiolipin (2-18:1, 3-18:1, 4-16:1) + phosphatidylcholine (1-18:0, 2-18:1) <-> 1-acylglycerophosphocholine (18:0) + cardiolipin (1-18:1, 2-18:1, 3-18:1, 4-16:1) | mitochondrial membrane | 2.3.1.23 | TAZ1 | 22345606
r_2706: MLCL (2-18:1, 3-16:0, 4-18:1):PC (1-18:0, 2-18:1) acyltransferase, mitochondrial membrane | monolysocardiolipin (2-18:1, 3-16:0, 4-18:1) + phosphatidylcholine (1-18:0, 2-18:1) <-> 1-acylglycerophosphocholine (18:0) + cardiolipin (1-18:1, 2-18:1, 3-16:0, 4-18:1) | mitochondrial membrane | 2.3.1.23 | TAZ1 | 22345606
r_2710: MLCL (2-18:1, 3-16:1, 4-18:1):PC (1-18:0, 2-16:1) acyltransferase, mitochondrial membrane | monolysocardiolipin (2-18:1, 3-16:1, 4-18:1) + phosphatidylcholine (1-18:0, 2-16:1) <-> cardiolipin (1-16:1, 2-18:1, 3-16:1, 4-18:1) + 1-acylglycerophosphocholine (18:0) | mitochondrial membrane | 2.3.1.23 | TAZ1 | 22345606
r_2708: MLCL (2-18:1, 3-16:1, 4-18:1):PC (1-16:0, 2-16:1) acyltransferase, mitochondrial membrane | monolysocardiolipin (2-18:1, 3-16:1, 4-18:1) + phosphatidylcholine (1-16:0, 2-16:1) <-> cardiolipin (1-16:1, 2-18:1, 3-16:1, 4-18:1) + 1-acylglycerophosphocholine (16:0) | mitochondrial membrane | 2.3.1.23 | TAZ1 | 22345606